Organism: Homo sapiens
Category: Metabolic

Description
A triglyceride (TG, triacylglycerol, TAG, or triacylglyceride) is an ester derived from glycerol and three fatty acids. Triglycerides are the main constituents of body fat in humans and other animals, as well as vegetable fat. They are also present in the blood to enable the bidirectional transference of adipose fat and blood glucose from the liver, and are a major component of human skin oils. (Wikipedia) De novo biosynthesis of triglycerides is also known as the phosphatidic acid pathway, and it is mainly associated with the liver and adipose tissue. All membrane-localized enzymes are coloured dark green in the image. First, dihydroxyacetone phosphate (or glycerone phosphate) from glycolysis is used by the cytosolic enzyme glycerol-3-phosphate dehydrogenase [NAD(+)] to synthesize sn-glycerol 3-phosphate. Second, the mitochondrial outer membrane enzyme glycerol-3-phosphate acyltransferase esterifies an acyl-group to the sn-1 position of sn-glycerol 3-phosphate to form 1-acyl-sn-glycerol 3-phosphate (lysophosphatidic acid or LPA). The next three steps are localized to the endoplasmic reticulum membrane. The enzyme 1-acyl-sn-glycerol-3-phosphate acyltransferase converts LPA into phosphatidic acid (1,2-diacyl-sn-glycerol 3-phosphate) by esterifying an acyl-group to the sn-2 position of the glycerol backbone. Next, magnesium-dependent phosphatidate phosphatase catalyzes the conversion of phosphatidic acid into diacylglycerol. Last, the enzyme diacylglycerol O-acyltransferase synthesizes triacylglycerol from diacylglycerol and a fatty acyl-CoA.

Reactions
1. NADH + Dihydroxyacetone phosphate + Hydrogen Ion => NAD + Glycerol 3-phosphate; enzyme: Glycerol-3-phosphate dehydrogenase [NAD(+)], cytoplasmic (GPD1)
2. Eicosanoyl-CoA + Glycerol 3-phosphate => Coenzyme A + LPA(20:0/0:0); enzyme: Glycerol-3-phosphate acyltransferase 1, mitochondrial (GPAM)
3. LPA(20:0/0:0) + Isotetradecanoyl-CoA => Coenzyme A + PA(20:0/i-14:0); enzyme: 1-acyl-sn-glycerol-3-phosphate acyltransferase alpha (AGPAT1)
4. Water + PA(20:0/i-14:0) => DG(20:0/i-14:0/0:0) + Phosphate; enzyme: Phosphatidate phosphatase LPIN1 (LPIN1)
5. DG(20:0/i-14:0/0:0) + Nonadecanoyl-CoA => Coenzyme A + TG(20:0/i-14:0/19:0); enzyme: Diacylglycerol O-acyltransferase 1 (DGAT1)

Linked pathways
Glycolysis via Dihydroxyacetone phosphate

Proteins
Glycerol-3-phosphate acyltransferase 1, mitochondrial (GPAM, Q9HCL2); Glycerol-3-phosphate dehydrogenase [NAD(+)], cytoplasmic (GPD1, P21695); 1-acyl-sn-glycerol-3-phosphate acyltransferase alpha (AGPAT1, Q99943); Diacylglycerol O-acyltransferase 1 (DGAT1, O75907); Phosphatidate phosphatase LPIN1 (LPIN1, Q14693)

Metabolites
Coenzyme A; DG(20:0/i-14:0/0:0); Dihydroxyacetone phosphate; Eicosanoyl-CoA; Glycerol 3-phosphate; Hydrogen Ion; Isotetradecanoyl-CoA; LPA(20:0/0:0); NAD; NADH; Nonadecanoyl-CoA; PA(20:0/i-14:0); Phosphate; TG(20:0/i-14:0/19:0); Water

References
PMID 18238778, PMID 21873652, PMID 16214399, PMID 8944226, PMID 24549054, PMID 7772607, PMID 14702039, PMID 17974005

Pathway: De Novo Triacylglycerol Biosynthesis TG(20:0/i-14:0/19:0) (SMP0034136, PW035038)